One subsystem of AGORA2 Streptococcus agalactiae MRI Z1 022, a genome-scale metabolic model of Streptococcus agalactiae MRI Z1 022, version 2.01: 471 reactions and 127 genes (part 1 of 3).

1. Glucuronate transport in via proton symport (in),1-hydroxy S-ibuprofen-glucuronide
   1-hydroxy S-ibuprofen-glucuronide [extracellular space] + H+ [extracellular space] → 1-hydroxy S-ibuprofen-glucuronide [cytosol] + H+ [cytosol]

2. beta-glucuronidase reaction product export,1-hydroxy S-ibuprofen
   1-hydroxy S-ibuprofen [cytosol] → 1-hydroxy S-ibuprofen [extracellular space]

3. Glucuronate transport in via proton symport 1-OH-midazolam-glucuronide
   1-OH-midazolam-glucuronide [extracellular space] + H+ [extracellular space] → 1-OH-midazolam-glucuronide [cytosol] + H+ [cytosol]

4. beta-glucuronidase reaction product export 1-OH-midazolam
   1-OH-midazolam [cytosol] → 1-OH-midazolam [extracellular space]

5. Glucuronate transport in via proton symport 2-hydroxy-atorvastatin-acyl-glucuronide
   2-hydroxy-atorvastatin-acyl-glucuronide [extracellular space] + H+ [extracellular space] → 2-hydroxy-atorvastatin-acyl-glucuronide [cytosol] + H+ [cytosol]

6. beta-glucuronidase reaction product export 2-hydroxy-atorvastatin-acid / ortho-hydroxy-atorvastatin acid
   2-hydroxy-atorvastatin-acid / ortho-hydroxy-atorvastatin acid [cytosol] → 2-hydroxy-atorvastatin-acid / ortho-hydroxy-atorvastatin acid [extracellular space]

7. Glucuronate transport in via proton symport 2-hydroxy-atorvastatin-lactone-glucuronide
   2-hydroxy-atorvastatin-lactone-glucuronide [extracellular space] + H+ [extracellular space] → 2-hydroxy-atorvastatin-lactone-glucuronide [cytosol] + H+ [cytosol]

8. beta-glucuronidase reaction product export 2-hydroxy-atorvastatin-lactone / ortho-hydroxy-atorvastatin lactone
   2-hydroxy-atorvastatin-lactone / ortho-hydroxy-atorvastatin lactone [cytosol] → 2-hydroxy-atorvastatin-lactone / ortho-hydroxy-atorvastatin lactone [extracellular space]

9. Glucuronate transport in via proton symport (in),2-hydroxy S-ibuprofen-glucuronide
   2-hydroxy S-ibuprofen-glucuronide [extracellular space] + H+ [extracellular space] → 2-hydroxy S-ibuprofen-glucuronide [cytosol] + H+ [cytosol]

10. beta-glucuronidase reaction product export,2-hydroxy-S-ibuprofen
   2-hydroxy-S-ibuprofen [cytosol] → 2-hydroxy-S-ibuprofen [extracellular space]

11. Glucuronate transport in via proton symport 2-Hydroxy Carbamazepine Glucuronide
   2-Hydroxy Carbamazepine Glucuronide [extracellular space] + H+ [extracellular space] → 2-Hydroxy Carbamazepine Glucuronide [cytosol] + H+ [cytosol]

12. beta-glucuronidase reaction product export 2-Hydroxycarbamazepine
   2-Hydroxycarbamazepine [cytosol] → 2-Hydroxycarbamazepine [extracellular space]

13. Glucuronate transport in via proton symport 2-Hydroxymetronidazole Glucuronide
   2-Hydroxymetronidazole Glucuronide [extracellular space] + H+ [extracellular space] → 2-Hydroxymetronidazole Glucuronide [cytosol] + H+ [cytosol]

14. beta-glucuronidase reaction product export 2-Hydroxymetronidazole
   2-Hydroxymetronidazole [cytosol] → 2-Hydroxymetronidazole [extracellular space]

15. Glucuronate transport in via proton symport (in),3-hydroxy S-ibuprofen-glucuronide
   3-hydroxy S-ibuprofen-glucuronide [extracellular space] + H+ [extracellular space] → 3-hydroxy S-ibuprofen-glucuronide [cytosol] + H+ [cytosol]

16. beta-glucuronidase reaction product export,3-hydroxy S-ibuprofen
   3-hydroxy S-ibuprofen [cytosol] → 3-hydroxy S-ibuprofen [extracellular space]

17. beta-glucuronidase reaction product export 3-methoxy-acetaminophen
   3-methoxy-acetaminophen [cytosol] → 3-methoxy-acetaminophen [extracellular space]

18. Glucuronate transport in via proton symport 3-Hydroxy Carbamazepine Glucuronide
   3-Hydroxy Carbamazepine Glucuronide [extracellular space] + H+ [extracellular space] → 3-Hydroxy Carbamazepine Glucuronide [cytosol] + H+ [cytosol]

19. beta-glucuronidase reaction product export 3-Hydroxycarbamazepine
   3-Hydroxycarbamazepine [cytosol] → 3-Hydroxycarbamazepine [extracellular space]

20. Glucuronate transport in via proton symport 3-Hydroxydesloratadine Glucuronide
   3-Hydroxydesloratadine Glucuronide [extracellular space] + H+ [extracellular space] → 3-Hydroxydesloratadine Glucuronide [cytosol] + H+ [cytosol]

21. beta-glucuronidase reaction product export 3-Hydroxydesloratadine
   3-Hydroxydesloratadine [cytosol] → 3-Hydroxydesloratadine [extracellular space]

22. Glucuronate transport in via proton symport 3-Hydroxy N-Desethylamiodarone Glucuronide (3-Hydroxy_MDEA_Glc) (M15)
   3-Hydroxy N-Desethylamiodarone Glucuronide (3-Hydroxy_MDEA_Glc) (M15) [extracellular space] + H+ [extracellular space] → 3-Hydroxy N-Desethylamiodarone Glucuronide (3-Hydroxy_MDEA_Glc) (M15) [cytosol] + H+ [cytosol]

23. beta-glucuronidase reaction product export 3-Hydroxy N-Desethylamiodarone (3-Hydroxy_MDEA) (M8)
   3-Hydroxy N-Desethylamiodarone (3-Hydroxy_MDEA) (M8) [cytosol] → 3-Hydroxy N-Desethylamiodarone (3-Hydroxy_MDEA) (M8) [extracellular space]

24. Glucuronate transport in via proton symport 3-Hydroxymorphinan O-Glucuronide
   3-Hydroxymorphinan O-Glucuronide [extracellular space] + H+ [extracellular space] → 3-Hydroxymorphinan O-Glucuronide [cytosol] + H+ [cytosol]

25. beta-glucuronidase reaction product export 3-Hydroxymorphinan
   3-Hydroxymorphinan [cytosol] → 3-Hydroxymorphinan [extracellular space]

26. Glucuronate transport in via proton symport 4-Dehydroxytempol 1-O-Glucuronide
   4-Dehydroxytempol 1-O-Glucuronide [extracellular space] + H+ [extracellular space] → 4-Dehydroxytempol 1-O-Glucuronide [cytosol] + H+ [cytosol]

27. beta-glucuronidase reaction product export 4-Dehydroxytempol
   4-Dehydroxytempol [cytosol] → 4-Dehydroxytempol [extracellular space]

28. Glucuronate transport in via proton symport 4-OH-midazolam-glucuronide
   4-OH-midazolam-glucuronide [extracellular space] + H+ [extracellular space] → 4-OH-midazolam-glucuronide [cytosol] + H+ [cytosol]

29. beta-glucuronidase reaction product export 4-OH-midazolam
   4-OH-midazolam [cytosol] → 4-OH-midazolam [extracellular space]

30. Glucuronate transport in via proton symport 4-Hydroxydiclofenac Glucuronide
   4-Hydroxydiclofenac Glucuronide [extracellular space] + H+ [extracellular space] → 4-Hydroxydiclofenac Glucuronide [cytosol] + H+ [cytosol]

31. beta-glucuronidase reaction product export 4-Hydroxydiclofenac
   4-Hydroxydiclofenac [cytosol] → 4-Hydroxydiclofenac [extracellular space]

32. Glucuronate transport in via proton symport 4-Hydroxybenzyl Ketoprofen Glucuronide
   4-Hydroxybenzyl Ketoprofen Glucuronide [extracellular space] + H+ [extracellular space] → 4-Hydroxybenzyl Ketoprofen Glucuronide [cytosol] + H+ [cytosol]

33. beta-glucuronidase reaction product export 4-Hydroxybenzyl Ketoprofen
   4-Hydroxybenzyl Ketoprofen [cytosol] → 4-Hydroxybenzyl Ketoprofen [extracellular space]

34. Glucuronate transport in via proton symport 4-Hydroxy Levamisole Glucuronide
   4-Hydroxy Levamisole Glucuronide [extracellular space] + H+ [extracellular space] → 4-Hydroxy Levamisole Glucuronide [cytosol] + H+ [cytosol]

35. beta-glucuronidase reaction product export 4-Hydroxy Levamisole (M1)
   4-Hydroxy Levamisole (M1) [cytosol] → 4-Hydroxy Levamisole (M1) [extracellular space]

36. Glucuronate transport in via proton symport 4-Hydroxymethamphetamine Glucuronide
   4-Hydroxymethamphetamine Glucuronide [extracellular space] + H+ [extracellular space] → 4-Hydroxymethamphetamine Glucuronide [cytosol] + H+ [cytosol]

37. beta-glucuronidase reaction product export 4-Hydroxymethamphetamine
   4-Hydroxymethamphetamine [cytosol] → 4-Hydroxymethamphetamine [extracellular space]

38. Glucuronate transport in via proton symport 4-Hydroxypropranolol Glucuronide
   4-Hydroxypropranolol Glucuronide [extracellular space] + H+ [extracellular space] → 4-Hydroxypropranolol Glucuronide [cytosol] + H+ [cytosol]

39. beta-glucuronidase reaction product export 4-Hydroxypropanolol
   4-Hydroxypropanolol [cytosol] → 4-Hydroxypropanolol [extracellular space]

40. Glucuronate transport in via proton symport 4-Hydroxy Triazolam Glucuronide
   4-Hydroxy Triazolam Glucuronide [extracellular space] + H+ [extracellular space] → 4-Hydroxy Triazolam Glucuronide [cytosol] + H+ [cytosol]

41. beta-glucuronidase reaction product export 4-Hydroxytriazolam
   4-Hydroxytriazolam [cytosol] → 4-Hydroxytriazolam [extracellular space]

42. Glucuronate transport in via proton symport 4-Hydroxyvoriconazole Glucuronide
   4-Hydroxyvoriconazole Glucuronide [extracellular space] + H+ [extracellular space] → 4-Hydroxyvoriconazole Glucuronide [cytosol] + H+ [cytosol]

43. beta-glucuronidase reaction product export 4-Hydroxyvoriconazole
   4-Hydroxyvoriconazole [cytosol] → 4-Hydroxyvoriconazole [extracellular space]

44. Glucuronate transport in via proton symport 5-hydroxy-fluvastatin-glucuronide
   5-hydroxy-fluvastatin-glucuronide [extracellular space] + H+ [extracellular space] → 5-hydroxy-fluvastatin-glucuronide [cytosol] + H+ [cytosol]

45. beta-glucuronidase reaction product export 5-hydroxy-fluvastatin
   5-hydroxy-fluvastatin [cytosol] → 5-hydroxy-fluvastatin [extracellular space]

46. Glucuronate transport in via proton symport 5-Hydroxy-Sulfapyridine-O-Glucuronide
   5-Hydroxy-Sulfapyridine-O-Glucuronide [extracellular space] + H+ [extracellular space] → 5-Hydroxy-Sulfapyridine-O-Glucuronide [cytosol] + H+ [cytosol]

47. beta-glucuronidase reaction product export 5-Hydroxy-Sulfapyridine
   5-Hydroxy-Sulfapyridine [cytosol] → 5-Hydroxy-Sulfapyridine [extracellular space]

48. Glucuronate transport in via proton symport 6-beta-OH-gliclazide-glucuronide
   6-beta-OH-gliclazide-glucuronide [extracellular space] + H+ [extracellular space] → 6-beta-OH-gliclazide-glucuronide [cytosol] + H+ [cytosol]

49. beta-glucuronidase reaction product export 6-beta-OH-gliclazide
   6-beta-OH-gliclazide [cytosol] → 6-beta-OH-gliclazide [extracellular space]

50. Glucuronate transport in via proton symport 6-hydroxy-fluvastatin-glucuronide
   6-hydroxy-fluvastatin-glucuronide [extracellular space] + H+ [extracellular space] → 6-hydroxy-fluvastatin-glucuronide [cytosol] + H+ [cytosol]

51. beta-glucuronidase reaction product export 6-hydroxy-fluvastatin
   6-hydroxy-fluvastatin [cytosol] → 6-hydroxy-fluvastatin [extracellular space]

52. Glucuronate transport in via proton symport (in),7-beta-OH-gliclazide-glucuronide
   7-beta-OH-gliclazide-glucuronide [extracellular space] + H+ [extracellular space] → 7-beta-OH-gliclazide-glucuronide [cytosol] + H+ [cytosol]

53. beta-glucuronidase reaction product export,7-beta-OH-gliclazide
   7-beta-OH-gliclazide [cytosol] → 7-beta-OH-gliclazide [extracellular space]

54. Glucuronate transport in via proton symport 7-hydroxy-Efavirenz Glucuronide
   7-hydroxy-Efavirenz Glucuronide [extracellular space] + H+ [extracellular space] → 7-hydroxy-Efavirenz Glucuronide [cytosol] + H+ [cytosol]

55. beta-glucuronidase reaction product export 7-hydroxy-Efavirenz
   7-hydroxy-Efavirenz [cytosol] → 7-hydroxy-Efavirenz [extracellular space]

56. Glucuronate transport in via proton symport 8 14-Dihydroxyefavirenz Glucuronide
   8,14-Dihydroxyefavirenz Glucuronide [extracellular space] + H+ [extracellular space] → 8,14-Dihydroxyefavirenz Glucuronide [cytosol] + H+ [cytosol]

57. beta-glucuronidase reaction product export 8 14-Dihydroxyefavirenz
   8,14-Dihydroxyefavirenz [cytosol] → 8,14-Dihydroxyefavirenz [extracellular space]

58. Glucuronate transport in via proton symport 8-hydroxy-Efavirenz Glucuronide
   8-hydroxy-Efavirenz Glucuronide [extracellular space] + H+ [extracellular space] → 8-hydroxy-Efavirenz Glucuronide [cytosol] + H+ [cytosol]

59. beta-glucuronidase reaction product export 8-hydroxy-Efavirenz
   8-hydroxy-Efavirenz [cytosol] → 8-hydroxy-Efavirenz [extracellular space]

60. Acetaldehyde Reversible Transport
   Acetaldehyde [extracellular space] ⇌ Acetaldehyde [cytosol]

61. N-acetylglucosamine transport via proton symport irreversible
   N-acetyl-D-glucosamine [extracellular space] + H+ [extracellular space] → N-acetyl-D-glucosamine [cytosol] + H+ [cytosol]

62. N-Acetyl-D-glucosamine transport via PEP:Pyr PTS, EC 2.7.1.69
   N-acetyl-D-glucosamine [extracellular space] + Phosphoenolpyruvate [cytosol] → N-acetyl-D-glucosamine 6-phosphate(2-) [cytosol] + Pyruvate [cytosol]
   Genes: SAG0140_RS120740 and unknown genes

63. Glucuronate transport in via proton symport Acetaminophen glucuronide
   Acetaminophen glucuronide [extracellular space] + H+ [extracellular space] → Acetaminophen glucuronide [cytosol] + H+ [cytosol]

64. Glucuronate transport in via proton symport Acetaminophen Glucuronide
   Acetaminophen Glucuronide [extracellular space] + H+ [extracellular space] → Acetaminophen Glucuronide [cytosol] + H+ [cytosol]

65. beta-glucuronidase reaction product export Acetaminophen
   acetaminophen/ paracetamol [cytosol] → acetaminophen/ paracetamol [extracellular space]

66. N-acetylneuraminic acid uptake via ABC transporter
   N-acetylneuraminate [extracellular space] + ATP [cytosol] + H2O [cytosol] → N-acetylneuraminate [cytosol] + ADP [cytosol] + H+ [cytosol] + phosphate [cytosol]

67. R acetoin diffusion
   (R)-Acetoin [extracellular space] ⇌ (R)-Acetoin [cytosol]

68. Glucuronate transport in via proton symport Acetyl 4-Aminobenzoylglycine Glucuronide
   Acetyl 4-Aminobenzoylglycine Glucuronide [extracellular space] + H+ [extracellular space] → Acetyl 4-Aminobenzoylglycine Glucuronide [cytosol] + H+ [cytosol]

69. beta-glucuronidase reaction product export Acetyl 4-Aminobenzoylglycine
   Acetyl 4-Aminobenzoylglycine [cytosol] → Acetyl 4-Aminobenzoylglycine [extracellular space]

70. acetate transporter
   Acetate [extracellular space] ⇌ Acetate [cytosol]

71. Adenosylcobalamin transport via ABC system
   Adenosylcobalamin [extracellular space] + ATP [cytosol] + H2O [cytosol] → Adenosylcobalamin [cytosol] + ADP [cytosol] + H+ [cytosol] + phosphate [cytosol]
   Genes: 1154864.3.1438_58.peg

72. L-alanyl-L-aspartate transport via ABC system
   L-alanyl-L-aspartate [extracellular space] + ATP [cytosol] + H2O [cytosol] → ADP [cytosol] + L-alanyl-L-aspartate [cytosol] + H+ [cytosol] + phosphate [cytosol]
   Genes: SAG0140_RS114460 or (SAG0140_RS114450 or SAG0140_RS114700) or (SAG0140_RS114695 or SAG0140_RS114455) or (SAG0140_RS114440 or SAG0140_RS121280)

73. L-alanyl-L-glutamine transport via ABC system
   L-alanyl-L-glutamine [extracellular space] + ATP [cytosol] + H2O [cytosol] → ADP [cytosol] + L-alanyl-L-glutamine [cytosol] + H+ [cytosol] + phosphate [cytosol]
   Genes: SAG0140_RS114460 or (SAG0140_RS114700 or SAG0140_RS114450) or (SAG0140_RS114455 or SAG0140_RS114695) or (SAG0140_RS121280 or SAG0140_RS114440)

74. L-alanyl-L-glutamate transport via ABC system
   L-alanyl-L-glutamate [extracellular space] + ATP [cytosol] + H2O [cytosol] → ADP [cytosol] + L-alanyl-L-glutamate [cytosol] + H+ [cytosol] + phosphate [cytosol]
   Genes: SAG0140_RS114460 or (SAG0140_RS114450 or SAG0140_RS114700) or (SAG0140_RS114455 or SAG0140_RS114695) or (SAG0140_RS114440 or SAG0140_RS121280)

75. L-alanylglycine transport via ABC system
   L-alanylglycine [extracellular space] + ATP [cytosol] + H2O [cytosol] → ADP [cytosol] + L-alanylglycine [cytosol] + H+ [cytosol] + phosphate [cytosol]
   Genes: SAG0140_RS114460 or (SAG0140_RS114700 or SAG0140_RS114450) or (SAG0140_RS114455 or SAG0140_RS114695) or (SAG0140_RS114440 or SAG0140_RS121280)

76. L-alanyl-L-histidine transport via ABC system
   L-alanyl-L-histidine [extracellular space] + ATP [cytosol] + H2O [cytosol] → ADP [cytosol] + L-alanyl-L-histidine [cytosol] + H+ [cytosol] + phosphate [cytosol]
   Genes: SAG0140_RS114460 or (SAG0140_RS114700 or SAG0140_RS114450) or (SAG0140_RS114455 or SAG0140_RS114695) or (SAG0140_RS121280 or SAG0140_RS114440)

77. L-alanyl-L-leucine transport via ABC system
   L-alanyl-L-leucine [extracellular space] + ATP [cytosol] + H2O [cytosol] → ADP [cytosol] + L-alanyl-L-leucine [cytosol] + H+ [cytosol] + phosphate [cytosol]
   Genes: SAG0140_RS114460 or (SAG0140_RS114450 or SAG0140_RS114700) or (SAG0140_RS114455 or SAG0140_RS114695) or (SAG0140_RS114440 or SAG0140_RS121280)

78. L-alanyl-L-threonine transport via ABC system
   L-alanyl-L-threonine [extracellular space] + ATP [cytosol] + H2O [cytosol] → ADP [cytosol] + L-alanyl-L-threonine [cytosol] + H+ [cytosol] + phosphate [cytosol]
   Genes: SAG0140_RS114460 or (SAG0140_RS114450 or SAG0140_RS114700) or (SAG0140_RS114455 or SAG0140_RS114695) or (SAG0140_RS114440 or SAG0140_RS121280)

79. L-Alanine Reversible Transport via Proton Symport
   L-alanine [extracellular space] + H+ [extracellular space] ⇌ L-alanine [cytosol] + H+ [cytosol]

80. Glucuronate transport in via proton symport 4-Hydroxyalprazolam Glucuronide
   4-Hydroxyalprazolam Glucuronide [extracellular space] + H+ [extracellular space] → 4-Hydroxyalprazolam Glucuronide [cytosol] + H+ [cytosol]

81. beta-glucuronidase reaction product export 4-Hydroxyalprazolam
   4-Hydroxyalprazolam [cytosol] → 4-Hydroxyalprazolam [extracellular space]

82. Glucuronate transport in via proton symport Alpha-Hydroxyalprazolam Glucuronide
   Alpha-Hydroxyalprazolam Glucuronide [extracellular space] + H+ [extracellular space] → Alpha-Hydroxyalprazolam Glucuronide [cytosol] + H+ [cytosol]

83. beta-glucuronidase reaction product export Alpha-Hydroxyalprazolam
   Alpha-Hydroxyalprazolam [cytosol] → Alpha-Hydroxyalprazolam [extracellular space]

84. Glucuronate transport in via proton symport Desmethylalfentanil Glucuronide (AM14 Glucuronide)
   Desmethylalfentanil Glucuronide (AM14 Glucuronide) [extracellular space] + H+ [extracellular space] → Desmethylalfentanil Glucuronide (AM14 Glucuronide) [cytosol] + H+ [cytosol]

85. beta-glucuronidase reaction product export Desmethylalfentanil (AM14)
   Desmethylalfentanil (AM14) [cytosol] → Desmethylalfentanil (AM14) [extracellular space]

86. beta-glucuronidase reaction product export AM1c (cyclosporine)
   AM1c (cyclosporine) [cytosol] → AM1c (cyclosporine) [extracellular space]

87. Glucuronate transport in via proton symport AM1c-glucuronide (cyclosporine)
   AM1c-glucuronide (cyclosporine) [extracellular space] + H+ [extracellular space] → AM1c-glucuronide (cyclosporine) [cytosol] + H+ [cytosol]

88. Glucuronate transport in via proton symport N-(4-Hydroxyphenyl)Propanamide Glucuronide (AM5 Glucuronide)
   N-(4-Hydroxyphenyl)Propanamide Glucuronide (AM5 Glucuronide) [extracellular space] + H+ [extracellular space] → N-(4-Hydroxyphenyl)Propanamide Glucuronide (AM5 Glucuronide) [cytosol] + H+ [cytosol]

89. beta-glucuronidase reaction product export N-(4-Hydroxyphenyl)Propanamide (AM5)
   N-(4-Hydroxyphenyl)Propanamide (AM5) [cytosol] → N-(4-Hydroxyphenyl)Propanamide (AM5) [extracellular space]

90. Glucuronate transport in via proton symport Desmethylnoralfentanil Glucuronide (AM6 Glucuronide)
   Desmethylnoralfentanil Glucuronide (AM6 Glucuronide) [extracellular space] + H+ [extracellular space] → Desmethylnoralfentanil Glucuronide (AM6 Glucuronide) [cytosol] + H+ [cytosol]

91. beta-glucuronidase reaction product export Desmethylnoralfentanil (AM6)
   Desmethylnoralfentanil (AM6) [cytosol] → Desmethylnoralfentanil (AM6) [extracellular space]

92. Glucuronate transport in via proton symport Carboxylamiodarone Glucuronide (M19)
   Carboxylamiodarone Glucuronide (M19) [extracellular space] + H+ [extracellular space] → Carboxylamiodarone Glucuronide (M19) [cytosol] + H+ [cytosol]

93. beta-glucuronidase reaction product export Carboxylamiodarone (M12)
   Carboxylamiodarone (M12) [cytosol] → Carboxylamiodarone (M12) [extracellular space]

94. Glucuronate transport in via proton symport Amiodarone Glucuronide (M16)
   Amiodarone Glucuronide (M16) [extracellular space] + H+ [extracellular space] → Amiodarone Glucuronide (M16) [cytosol] + H+ [cytosol]

95. beta-glucuronidase reaction product export Amiodarone
   Amiodarone [cytosol] → Amiodarone [extracellular space]

96. Glucuronate transport in via proton symport Amantadine M6 Glucuronide
   Amantadine M6 Glucuronide [extracellular space] + H+ [extracellular space] → Amantadine M6 Glucuronide [cytosol] + H+ [cytosol]

97. beta-glucuronidase reaction product export Oxidation Product Of M3 M6
   Oxidation Product Of M3 M6 [cytosol] → Oxidation Product Of M3 M6 [extracellular space]

98. Glucuronate transport in via proton symport 4-Aminobenzoylglycine Glucuronide
   4-Aminobenzoylglycine Glucuronide [extracellular space] + H+ [extracellular space] → 4-Aminobenzoylglycine Glucuronide [cytosol] + H+ [cytosol]

99. beta-glucuronidase reaction product export 4-Aminobenzoylglycine
   4-Aminobenzoylglycine [cytosol] → 4-Aminobenzoylglycine [extracellular space]

100. arbutin transport via PEP:Pyr PTS
   Arbutin [extracellular space] + Phosphoenolpyruvate [cytosol] → Arbutin 6-phosphate [cytosol] + Pyruvate [cytosol]
   Genes: (SAG0140_RS112200 or SAG0140_RS121670) and (SAG0140_RS112200 or SAG0140_RS121670) and SAG0140_RS120740 and (SAG0140_RS121670 or SAG0140_RS112200) and unknown gene

101. L-arabinose transport via ABC system, EC 3.6.3.17
   L-arabinose [extracellular space] + ATP [cytosol] + H2O [cytosol] → ADP [cytosol] + L-arabinose [cytosol] + H+ [cytosol] + phosphate [cytosol]
   Genes: SAG0140_RS117140

102. L-arginine transport via ABC system, EC 3.6.3.21
   L-arginine [extracellular space] + ATP [cytosol] + H2O [cytosol] → ADP [cytosol] + L-arginine [cytosol] + H+ [cytosol] + phosphate [cytosol]
   Genes: 1154864.3.1771_30.peg

103. Y+Lat2 Utilized Transport
   L-arginine [extracellular space] + Ornithine [cytosol] ⇌ L-arginine [cytosol] + Ornithine [extracellular space]
   Genes: 1154864.3.1348.peg or 1154864.3.691.peg

104. L arginine transport in via proton symport
   L-arginine [extracellular space] + H+ [extracellular space] → L-arginine [cytosol] + H+ [cytosol]

105. arsenobetaine transport in via ABC system
   Arsenobetaine [extracellular space] + ATP [cytosol] + H2O [cytosol] → ADP [cytosol] + Arsenobetaine [cytosol] + H+ [cytosol] + phosphate [cytosol]
   Genes: SAG0140_RS113845 and SAG0140_RS113845 and SAG0140_RS113840

106. arsenobetaine transport in via proton symport
   Arsenobetaine [extracellular space] + H+ [extracellular space] ⇌ Arsenobetaine [cytosol] + H+ [cytosol]
   Genes: SAG0140_RS116770

107. L-asparagine reversible transport via proton symport
   L-asparagine [extracellular space] + H+ [extracellular space] ⇌ L-asparagine [cytosol] + H+ [cytosol]

108. L-aspartate reversible transport via proton symport
   L-aspartate [extracellular space] + H+ [extracellular space] ⇌ L-aspartate [cytosol] + H+ [cytosol]

109. beta-glucuronidase reaction product export atorvastatin-acid
   atorvastatin-acid [cytosol] → atorvastatin-acid [extracellular space]

110. Glucuronate transport in via proton symport atorvastatin-acyl-glucuronide / G2
   atorvastatin-acyl-glucuronide / G2 [extracellular space] + H+ [extracellular space] → atorvastatin-acyl-glucuronide / G2 [cytosol] + H+ [cytosol]

111. Glucuronate transport in via proton symport atorvastatin-ether-glucuronide -G1
   atorvastatin-ether-glucuronide -G1 [extracellular space] + H+ [extracellular space] → atorvastatin-ether-glucuronide -G1 [cytosol] + H+ [cytosol]

112. Glucuronate transport in via proton symport atorvastatin-lactone-ether-glucuronide / G3
   atorvastatin-lactone-ether-glucuronide / G3 [extracellular space] + H+ [extracellular space] → atorvastatin-lactone-ether-glucuronide / G3 [cytosol] + H+ [cytosol]

113. beta-glucuronidase reaction product export atorvastatin-lactone
   atorvastatin-lactone [cytosol] → atorvastatin-lactone [extracellular space]

114. Glucuronate transport in via proton symport Bis-(P-Hydroxy-Phenyl)-Pyridyl-2-Methane Glucuronide
   Bis-(P-Hydroxy-Phenyl)-Pyridyl-2-Methane Glucuronide [extracellular space] + H+ [extracellular space] → Bis-(P-Hydroxy-Phenyl)-Pyridyl-2-Methane Glucuronide [cytosol] + H+ [cytosol]

115. beta-glucuronidase reaction product export (Bis-(P-Hydroxyphenyl)-Pyridyl-2-Methane
   (Bis-(P-Hydroxyphenyl)-Pyridyl-2-Methane [cytosol] → (Bis-(P-Hydroxyphenyl)-Pyridyl-2-Methane [extracellular space]

116. beta-glucuronidase reaction product export BILR 355
   BILR 355 [cytosol] → BILR 355 [extracellular space]

117. Glucuronate transport in via proton symport BILR M10
   BILR M10 [extracellular space] + H+ [extracellular space] → BILR M10 [cytosol] + H+ [cytosol]

118. Glucuronate transport in via proton symport BILR M12
   BILR M12 [extracellular space] + H+ [extracellular space] → BILR M12 [cytosol] + H+ [cytosol]

119. beta-glucuronidase reaction product export BILR M14
   BILR M14 [cytosol] → BILR M14 [extracellular space]

120. Glucuronate transport in via proton symport BILR M15
   BILR M15 [extracellular space] + H+ [extracellular space] → BILR M15 [cytosol] + H+ [cytosol]

121. Glucuronate transport in via proton symport BILR M16
   BILR M16 [extracellular space] + H+ [extracellular space] → BILR M16 [cytosol] + H+ [cytosol]

122. beta-glucuronidase reaction product export BILR M7
   BILR M7 [cytosol] → BILR M7 [extracellular space]

123. Glucuronate transport in via proton symport Bosentan Glucuronide
   Bosentan Glucuronide [extracellular space] + H+ [extracellular space] → Bosentan Glucuronide [cytosol] + H+ [cytosol]

124. beta-glucuronidase reaction product export Bosentan
   Bosentan [cytosol] → Bosentan [extracellular space]

125. Glucuronate transport in via proton symport Benzoic Acid Glucuronide
   Benzoic Acid Glucuronide [extracellular space] + H+ [extracellular space] → Benzoic Acid Glucuronide [cytosol] + H+ [cytosol]

126. beta-glucuronidase reaction product export Benzoate
   benzoate [cytosol] → benzoate [extracellular space]

127. Glucuronate transport in via proton symport (in),S-carboxy ibuprofen glucuronide
   S-carboxy ibuprofen glucuronide [extracellular space] + H+ [extracellular space] → S-carboxy ibuprofen glucuronide [cytosol] + H+ [cytosol]

128. beta-glucuronidase reaction product export,S-carboxy ibuprofen
   S-carboxy ibuprofen [cytosol] → S-carboxy ibuprofen [extracellular space]

129. Calcium transport via proton antiport, irreversible
   calcium(2+) [extracellular space] + H+ [cytosol] → calcium(2+) [cytosol] + H+ [extracellular space]

130. Glucuronate transport in via proton symport Carbamazepine Glucuronide
   Carbamazepine Glucuronide [extracellular space] + H+ [extracellular space] → Carbamazepine Glucuronide [cytosol] + H+ [cytosol]

131. beta-glucuronidase reaction product export Carbamazepine
   Carbamazepine [cytosol] → Carbamazepine [extracellular space]

132. cadmium transport out via ABC system, EC 3.6.3.3, 3.6.3.46
   ATP [cytosol] + Cadmium [cytosol] + H2O [cytosol] → ADP [cytosol] + Cadmium [extracellular space] + H+ [cytosol] + phosphate [cytosol]
   Genes: SAG0140_RS113520 or SAG0140_RS113530

133. cadmium transport out via antiport, reversible
   Cadmium [cytosol] + H+ [extracellular space] + potassium [extracellular space] ⇌ Cadmium [extracellular space] + H+ [cytosol] + potassium [cytosol]
   Genes: SAG0140_RS0111720

134. potassium transport via uniport reversible (facilitated diffusion)
   potassium [extracellular space] ⇌ potassium [cytosol]

135. potassium proton antiporter irreversible
   H+ [extracellular space] + potassium [cytosol] → H+ [cytosol] + potassium [extracellular space]
   Genes: (SAG0140_RS118515 or SAG0140_RS118330) or (SAG0140_RS118520 or SAG0140_RS118325)

136. Zinc transport out via antiport
   H+ [extracellular space] + potassium [extracellular space] + Zinc [cytosol] ⇌ H+ [cytosol] + potassium [cytosol] + Zinc [extracellular space]
   Genes: SAG0140_RS0111720

137. zinc transport via ABC system, EC 3.6.3.5
   ATP [cytosol] + H2O [cytosol] + Zinc [extracellular space] → ADP [cytosol] + H+ [cytosol] + phosphate [cytosol] + Zinc [cytosol]
   Genes: SAG0140_RS114865 and SAG0140_RS114860 and unknown gene

138. Glucuronate transport in via proton symport CD6168 Glucuronide
   CD6168 Glucuronide [extracellular space] + H+ [extracellular space] → CD6168 Glucuronide [cytosol] + H+ [cytosol]

139. beta-glucuronidase reaction product export CD6168
   CD6168 [cytosol] → CD6168 [extracellular space]

140. cellobiose transport via PEPPyr PTS
   cellobiose [extracellular space] + Phosphoenolpyruvate [cytosol] → 6-Phospho-beta-D-glucosyl-(1,4)-D-glucose [cytosol] + Pyruvate [cytosol]
   Genes: (SAG0140_RS112425 and SAG0140_RS112415) or SAG0140_RS112420

141. L-cysteinylglycine transport via ABC system
   ATP [cytosol] + L-cysteinylglycine [extracellular space] + H2O [cytosol] → ADP [cytosol] + L-cysteinylglycine [cytosol] + H+ [cytosol] + phosphate [cytosol]
   Genes: SAG0140_RS114460 or (SAG0140_RS114450 or SAG0140_RS114700) or (SAG0140_RS114695 or SAG0140_RS114455) or (SAG0140_RS114440 or SAG0140_RS121280)

142. Glucuronate transport in via proton symport Chloramphenicol 3-Glucuronide
   Chloramphenicol 3-Glucuronide [extracellular space] + H+ [extracellular space] → Chloramphenicol 3-Glucuronide [cytosol] + H+ [cytosol]

143. choline transport via ABC system
   ATP [cytosol] + Choline [extracellular space] + H2O [cytosol] → ADP [cytosol] + Choline [cytosol] + H+ [cytosol] + phosphate [cytosol]
   Genes: SAG0140_RS112575 and SAG0140_RS112585 and unknown gene and SAG0140_RS112580

144. Choline ABC transport
   ATP [cytosol] + Choline sulfate [extracellular space] + H2O [cytosol] → ADP [cytosol] + Choline sulfate [cytosol] + H+ [cytosol] + phosphate [cytosol]
   Genes: SAG0140_RS112575 and SAG0140_RS112585 and unknown gene and SAG0140_RS112580

145. Glucuronate transport in via proton symport Carboxycelecoxib Glucuronide
   Carboxycelecoxib Glucuronide [extracellular space] + H+ [extracellular space] → Carboxycelecoxib Glucuronide [cytosol] + H+ [cytosol]

146. beta-glucuronidase reaction product export Carboxycelecoxib
   Carboxycelecoxib [cytosol] → Carboxycelecoxib [extracellular space]

147. Glucuronate transport in via proton symport Celecoxib Glucuronide
   Celecoxib Glucuronide [extracellular space] + H+ [extracellular space] → Celecoxib Glucuronide [cytosol] + H+ [cytosol]

148. beta-glucuronidase reaction product export Celecoxib
   Celecoxib [cytosol] → Celecoxib [extracellular space]

149. beta-glucuronidase reaction product export Clopidogrel Carboxylic Acid
   Clopidogrel Carboxylic Acid [cytosol] → Clopidogrel Carboxylic Acid [extracellular space]

150. Glucuronate transport in via proton symport Clopidogrel Acyl-Beta-D-Glucuronide
   Clopidogrel Acyl-Beta-D-Glucuronide [extracellular space] + H+ [extracellular space] → Clopidogrel Acyl-Beta-D-Glucuronide [cytosol] + H+ [cytosol]

151. CO2 Transporter via Diffusion
   CO2 [extracellular space] ⇌ CO2 [cytosol]

152. cobalt transport in/out via permease (no H+)
   Co2+ [cytosol] ⇌ Co2+ [extracellular space]
   Genes: SAG0140_RS117975 or SAG0140_RS112885 or SAG0140_RS122450

153. L-carnitine transport via ABC system
   ATP [cytosol] + L-Carnitine [extracellular space] + H2O [cytosol] → ADP [cytosol] + L-Carnitine [cytosol] + H+ [cytosol] + phosphate [cytosol]
   Genes: SAG0140_RS112580 and unknown gene and SAG0140_RS112575 and SAG0140_RS112585

154. beta-glucuronidase reaction product export cerivastatin-M1
   cerivastatin-M1 [cytosol] → cerivastatin-M1 [extracellular space]

155. beta-glucuronidase reaction product export cerivastatin-M23
   cerivastatin-M23 [cytosol] → cerivastatin-M23 [extracellular space]

156. Crotono-betaine ABC transport
   ATP [cytosol] + crotonobetaine [extracellular space] + H2O [cytosol] → ADP [cytosol] + crotonobetaine [cytosol] + H+ [cytosol] + phosphate [cytosol]
   Genes: SAG0140_RS113845 and SAG0140_RS113840 and SAG0140_RS113845

157. Glucuronate transport in via proton symport cerivastatin-M1-glucuronide
   cerivastatin-M1-glucuronide [extracellular space] + H+ [extracellular space] → cerivastatin-M1-glucuronide [cytosol] + H+ [cytosol]

158. Glucuronate transport in via proton symport cerivastatin-M23-glucuronide
   cerivastatin-M23-glucuronide [extracellular space] + H+ [extracellular space] → cerivastatin-M23-glucuronide [cytosol] + H+ [cytosol]

Subsystem: Transport, extracellular